blankName (QuantitativeBiology/ai-hackathon-humangem): Keratan sulfate degradation
Organism: Homo sapiens
76 reactions and 13 genes.

1. MAR07373, EC 3.2.1.51
   H2O + keratan sulfate I => 6-deoxy-L-galactose + keratan sulfate I, degradation product 1  (extracellular)
   Genes: FUCA2 or FUCA1

2. MAR07375, EC 3.2.1.51
   H2O + keratan sulfate I => 6-deoxy-L-galactose + keratan sulfate I, degradation product 1  (lysosome)
   Genes: FUCA2 or FUCA1

3. MAR07376, EC 3.5.1.26
   H2O + keratan sulfate I, degradation product 1 => [protein]-L-asparagine + keratan sulfate I, degradation product 2  (lysosome)
   Genes: AGA

4. MAR07377, EC 3.2.1.96
   H2O + keratan sulfate I, degradation product 2 => keratan sulfate I, degradation product 3 + N-acetylglucosamine  (lysosome)
   Genes: ENGASE

5. MAR07378, EC 3.1.6.4, 3.2.1.18, 3.2.1.23, 3.4.16.5
   H2O + keratan sulfate I, degradation product 3 => keratan sulfate I, degradation product 4 + N-acetylneuraminate  (lysosome)
   Genes: CTSA and GALNS and GLB1 and NEU1

6. MAR07379, EC 3.1.6.4, 3.2.1.18, 3.2.1.23, 3.4.16.5
   H2O + keratan sulfate I, degradation product 4 => H+ + keratan sulfate I, degradation product 5 + sulfate  (lysosome)
   Genes: CTSA and GALNS and GLB1 and NEU1

7. MAR07380, EC 3.1.6.4, 3.2.1.18, 3.2.1.23, 3.4.16.5
   2 H2O + keratan sulfate I, degradation product 5 => 2 galactose + keratan sulfate I, degradation product 6  (lysosome)
   Genes: CTSA and GALNS and GLB1 and NEU1

8. MAR07381, EC 3.1.6.14
   H2O + keratan sulfate I, degradation product 6 => H+ + keratan sulfate I, degradation product 7 + sulfate  (lysosome)
   Genes: GNS

9. MAR07383, EC 3.2.1.52
   2 H2O + keratan sulfate I, degradation product 7 => keratan sulfate I, degradation product 8 + 2 N-acetylglucosamine  (lysosome)
   Genes: HEXB or HEXD or HEXA

10. MAR07384, EC 3.1.6.4, 3.2.1.18, 3.2.1.23, 3.4.16.5
   H2O + keratan sulfate I, degradation product 8 => galactose + keratan sulfate I, degradation product 9  (lysosome)
   Genes: CTSA and GALNS and GLB1 and NEU1

11. MAR07385, EC 3.1.6.14
   H2O + keratan sulfate I, degradation product 9 => H+ + keratan sulfate I, degradation product 10 + sulfate  (lysosome)
   Genes: GNS

12. MAR07386, EC 3.2.1.52
   H2O + keratan sulfate I, degradation product 10 => keratan sulfate I, degradation product 11 + N-acetylglucosamine  (lysosome)
   Genes: HEXB or HEXD or HEXA

13. MAR07388, EC 3.1.6.4, 3.2.1.18, 3.2.1.23, 3.4.16.5
   H2O + keratan sulfate I, degradation product 11 => galactose + keratan sulfate I, degradation product 12  (lysosome)
   Genes: CTSA and GALNS and GLB1 and NEU1

14. MAR07389, EC 3.1.6.14
   H2O + keratan sulfate I, degradation product 12 => H+ + keratan sulfate I, degradation product 13 + sulfate  (lysosome)
   Genes: GNS

15. MAR07390, EC 3.2.1.52
   H2O + keratan sulfate I, degradation product 13 => keratan sulfate I, degradation product 14 + N-acetylglucosamine  (lysosome)
   Genes: HEXB or HEXD or HEXA

16. MAR07392, EC 3.1.6.4, 3.2.1.18, 3.2.1.23, 3.4.16.5
   H2O + keratan sulfate I, degradation product 14 => galactose + keratan sulfate I, degradation product 15  (lysosome)
   Genes: CTSA and GALNS and GLB1 and NEU1

17. MAR07393, EC 3.1.6.14
   H2O + keratan sulfate I, degradation product 15 => H+ + keratan sulfate I, degradation product 16 + sulfate  (lysosome)
   Genes: GNS

18. MAR07394, EC 3.2.1.52
   H2O + keratan sulfate I, degradation product 16 => keratan sulfate I, degradation product 17 + N-acetylglucosamine  (lysosome)
   Genes: HEXB or HEXD or HEXA

19. MAR07396, EC 3.1.6.4, 3.2.1.18, 3.2.1.23, 3.4.16.5
   H2O + keratan sulfate I, degradation product 17 => galactose + keratan sulfate I, degradation product 18  (lysosome)
   Genes: CTSA and GALNS and GLB1 and NEU1

20. MAR07397, EC 3.1.6.14
   H2O + keratan sulfate I, degradation product 18 => H+ + keratan sulfate I, degradation product 19 + sulfate  (lysosome)
   Genes: GNS

21. MAR07399, EC 3.2.1.52
   H2O + keratan sulfate I, degradation product 19 => keratan sulfate I, degradation product 20 + N-acetylglucosamine  (lysosome)
   Genes: HEXB or HEXD or HEXA

22. MAR07400, EC 3.1.6.4, 3.2.1.18, 3.2.1.23, 3.4.16.5
   H2O + keratan sulfate I, degradation product 20 => galactose + keratan sulfate I, degradation product 21  (lysosome)
   Genes: CTSA and GALNS and GLB1 and NEU1

23. MAR07401, EC 3.1.6.14
   H2O + keratan sulfate I, degradation product 21 => H+ + keratan sulfate I, degradation product 22 + sulfate  (lysosome)
   Genes: GNS

24. MAR07402, EC 3.2.1.52
   H2O + keratan sulfate I, degradation product 22 => keratan sulfate I, degradation product 23 + N-acetylglucosamine  (lysosome)
   Genes: HEXB or HEXD or HEXA

25. MAR07404, EC 3.1.6.4, 3.2.1.18, 3.2.1.23, 3.4.16.5
   H2O + keratan sulfate I, degradation product 23 => galactose + keratan sulfate I, degradation product 24  (lysosome)
   Genes: CTSA and GALNS and GLB1 and NEU1

26. MAR07405, EC 3.1.6.14
   H2O + keratan sulfate I, degradation product 24 => H+ + keratan sulfate I, degradation product 25 + sulfate  (lysosome)
   Genes: GNS

27. MAR07406, EC 3.2.1.52
   H2O + keratan sulfate I, degradation product 25 => keratan sulfate I, degradation product 26 + N-acetylglucosamine  (lysosome)
   Genes: HEXB or HEXD or HEXA

28. MAR07408, EC 3.1.6.4, 3.2.1.18, 3.2.1.23, 3.4.16.5
   H2O + keratan sulfate I, degradation product 26 => galactose + keratan sulfate I, degradation product 27  (lysosome)
   Genes: CTSA and GALNS and GLB1 and NEU1

29. MAR07409, EC 3.1.6.14
   H2O + keratan sulfate I, degradation product 27 => H+ + keratan sulfate I, degradation product 28 + sulfate  (lysosome)
   Genes: GNS

30. MAR07410, EC 3.2.1.52
   H2O + keratan sulfate I, degradation product 28 => keratan sulfate I, degradation product 29 + N-acetylglucosamine  (lysosome)
   Genes: HEXB or HEXD or HEXA

31. MAR07412, EC 3.1.6.4, 3.2.1.18, 3.2.1.23, 3.4.16.5
   H2O + keratan sulfate I, degradation product 29 => galactose + keratan sulfate I, degradation product 30  (lysosome)
   Genes: CTSA and GALNS and GLB1 and NEU1

32. MAR07413, EC 3.1.6.14
   H2O + keratan sulfate I, degradation product 30 => H+ + keratan sulfate I, degradation product 31 + sulfate  (lysosome)
   Genes: GNS

33. MAR07414, EC 3.2.1.52
   H2O + keratan sulfate I, degradation product 31 => keratan sulfate I, degradation product 32 + N-acetylglucosamine  (lysosome)
   Genes: HEXB or HEXD or HEXA

34. MAR07416, EC 3.1.6.4, 3.2.1.18, 3.2.1.23, 3.4.16.5
   H2O + keratan sulfate I, degradation product 32 => galactose + keratan sulfate I, degradation product 33  (lysosome)
   Genes: CTSA and GALNS and GLB1 and NEU1

35. MAR07417, EC 3.1.6.14
   H2O + keratan sulfate I, degradation product 33 => H+ + keratan sulfate I, degradation product 34 + sulfate  (lysosome)
   Genes: GNS

36. MAR07419, EC 3.2.1.52
   H2O + keratan sulfate I, degradation product 34 => keratan sulfate I, degradation product 35 + N-acetylglucosamine  (lysosome)
   Genes: HEXB or HEXD or HEXA

37. MAR07420, EC 3.1.6.4, 3.2.1.18, 3.2.1.23, 3.4.16.5
   H2O + keratan sulfate I, degradation product 35 => galactose + keratan sulfate I, degradation product 36  (lysosome)
   Genes: CTSA and GALNS and GLB1 and NEU1

38. MAR07421, EC 3.1.6.14
   H2O + keratan sulfate I, degradation product 36 => H+ + keratan sulfate I, degradation product 37 + sulfate  (lysosome)
   Genes: GNS

39. MAR07422, EC 3.2.1.52
   H2O + keratan sulfate I, degradation product 37 => keratan sulfate I, degradation product 38 + N-acetylglucosamine  (lysosome)
   Genes: HEXB or HEXD or HEXA

40. MAR07424, EC 3.1.6.4, 3.2.1.18, 3.2.1.23, 3.4.16.5
   H2O + keratan sulfate I, degradation product 38 => galactose + keratan sulfate I, degradation product 39  (lysosome)
   Genes: CTSA and GALNS and GLB1 and NEU1

41. MAR07425, EC 3.2.1.52
   H2O + keratan sulfate I, degradation product 39 => keratan sulfate I, degradation product 40 + N-acetylglucosamine  (lysosome)
   Genes: HEXB or HEXD or HEXA

42. MAR07426, EC 3.1.6.4, 3.2.1.18, 3.2.1.23, 3.4.16.5
   H2O + keratan sulfate I, degradation product 40 => galactose + keratan sulfate I, degradation product 41  (lysosome)
   Genes: CTSA and GALNS and GLB1 and NEU1

43. MAR07427, EC 3.2.1.52
   H2O + keratan sulfate I, degradation product 41 => (alpha-D-mannosyl)2-beta-D-mannosyl-N-acetylglucosamine + N-acetylglucosamine  (lysosome)
   Genes: HEXB or HEXD or HEXA

44. MAR07423, EC 3.2.1.52
   2 H2O + keratan sulfate I, degradation product 36 => H+ + keratan sulfate I, degradation product 38 + N-acetylglucosamine + sulfate  (lysosome)
   Genes: HEXB or HEXD or HEXA

45. MAR07418, EC 3.2.1.52
   2 H2O + keratan sulfate I, degradation product 33 => H+ + keratan sulfate I, degradation product 35 + N-acetylglucosamine + sulfate  (lysosome)
   Genes: HEXB or HEXD or HEXA

46. MAR07415, EC 3.2.1.52
   2 H2O + keratan sulfate I, degradation product 30 => H+ + keratan sulfate I, degradation product 32 + N-acetylglucosamine + sulfate  (lysosome)
   Genes: HEXB or HEXD or HEXA

47. MAR07411, EC 3.2.1.52
   2 H2O + keratan sulfate I, degradation product 27 => H+ + keratan sulfate I, degradation product 29 + N-acetylglucosamine + sulfate  (lysosome)
   Genes: HEXB or HEXD or HEXA

48. MAR07407, EC 3.2.1.52
   2 H2O + keratan sulfate I, degradation product 24 => H+ + keratan sulfate I, degradation product 26 + N-acetylglucosamine + sulfate  (lysosome)
   Genes: HEXB or HEXD or HEXA

49. MAR07403, EC 3.2.1.52
   2 H2O + keratan sulfate I, degradation product 21 => H+ + keratan sulfate I, degradation product 23 + N-acetylglucosamine + sulfate  (lysosome)
   Genes: HEXB or HEXD or HEXA

50. MAR07398, EC 3.2.1.52
   2 H2O + keratan sulfate I, degradation product 18 => H+ + keratan sulfate I, degradation product 20 + N-acetylglucosamine + sulfate  (lysosome)
   Genes: HEXB or HEXD or HEXA

51. MAR07395, EC 3.2.1.52
   2 H2O + keratan sulfate I, degradation product 15 => H+ + keratan sulfate I, degradation product 17 + N-acetylglucosamine + sulfate  (lysosome)
   Genes: HEXB or HEXD or HEXA

52. MAR07391, EC 3.2.1.52
   2 H2O + keratan sulfate I, degradation product 12 => H+ + keratan sulfate I, degradation product 14 + N-acetylglucosamine + sulfate  (lysosome)
   Genes: HEXB or HEXD or HEXA

53. MAR07387, EC 3.2.1.52
   2 H2O + keratan sulfate I, degradation product 9 => H+ + keratan sulfate I, degradation product 11 + N-acetylglucosamine + sulfate  (lysosome)
   Genes: HEXB or HEXD or HEXA

54. MAR07382, EC 3.2.1.52
   3 H2O + keratan sulfate I, degradation product 6 => H+ + keratan sulfate I, degradation product 8 + 2 N-acetylglucosamine + sulfate  (lysosome)
   Genes: HEXB or HEXD or HEXA

55. MAR07455, EC 3.1.6.4, 3.2.1.18, 3.2.1.23, 3.4.16.5
   H2O + keratan sulfate II (core 2-linked) => keratan sulfate II (core 2-linked), degradation product 1 + N-acetylneuraminate  (lysosome)
   Genes: CTSA and GALNS and GLB1 and NEU1

56. MAR07456, EC 3.1.6.4, 3.2.1.18, 3.2.1.23, 3.4.16.5
   H2O + keratan sulfate II (core 2-linked), degradation product 1 => H+ + keratan sulfate II (core 2-linked), degradation product 2 + sulfate  (lysosome)
   Genes: CTSA and GALNS and GLB1 and NEU1

57. MAR07457, EC 3.1.6.4, 3.2.1.18, 3.2.1.23, 3.4.16.5
   2 H2O + keratan sulfate II (core 2-linked), degradation product 2 => 2 galactose + keratan sulfate II (core 2-linked), degradation product 3  (lysosome)
   Genes: CTSA and GALNS and GLB1 and NEU1

58. MAR07458, EC 3.1.6.14
   H2O + keratan sulfate II (core 2-linked), degradation product 3 => H+ + keratan sulfate II (core 2-linked), degradation product 4 + sulfate  (lysosome)
   Genes: GNS

59. MAR07460, EC 3.2.1.52
   H2O + keratan sulfate II (core 2-linked), degradation product 4 => keratan sulfate II (core 2-linked), degradation product 5 + N-acetylglucosamine  (lysosome)
   Genes: HEXB or HEXD or HEXA

60. MAR07461, EC 3.1.6.4, 3.2.1.18, 3.2.1.23, 3.4.16.5
   H2O + keratan sulfate II (core 2-linked), degradation product 5 => galactose + keratan sulfate II (core 2-linked), degradation product 6  (lysosome)
   Genes: CTSA and GALNS and GLB1 and NEU1

61. MAR07462, EC 3.2.1.52
   2 H2O + keratan sulfate II (core 2-linked), degradation product 6 => H+ + keratan sulfate II (core 2-linked), degradation product 8 + N-acetylglucosamine + sulfate  (lysosome)
   Genes: HEXB or HEXD or HEXA

62. MAR07465, EC 3.1.6.4, 3.2.1.18, 3.2.1.23, 3.4.16.5
   H2O + keratan sulfate II (core 2-linked), degradation product 8 => galactose + keratan sulfate II (core 2-linked), degradation product 9  (lysosome)
   Genes: CTSA and GALNS and GLB1 and NEU1

63. MAR07466, EC 3.2.1.52
   H2O + keratan sulfate II (core 2-linked), degradation product 9 => F1alpha + N-acetylglucosamine  (lysosome)
   Genes: HEXB or HEXD or HEXA

64. MAR07467, EC 3.1.6.4, 3.2.1.18, 3.2.1.23, 3.4.16.5
   F1alpha + H2O => core 6 + galactose  (lysosome)
   Genes: CTSA and GALNS and GLB1 and NEU1

65. MAR07468
   core 6 + H2O => N-acetylglucosamine + Tn-antigen  (lysosome)

66. MAR07469, EC 3.2.1.49
   H+ + Tn-antigen + UDP => [protein]-L-serine + UDP-N-acetyl-D-galactosamine  (lysosome)
   Genes: NAGA

67. N-Acetylgalactosaminidase, Alpha-, EC 3.2.1.49
   H+ + Tn-antigen + UDP => UDP-N-acetyl-D-galactosamine + Protein-Linked Serine Or Threonine Residue (O-Glycosylation Site)  (lysosome)
   Genes: NAGA
   Evidence: PMID 2174888, 2551294

68. MAR07463, EC 3.1.6.14
   H2O + keratan sulfate II (core 2-linked), degradation product 6 => H+ + keratan sulfate II (core 2-linked), degradation product 7 + sulfate  (lysosome)
   Genes: GNS

69. MAR07464, EC 3.2.1.52
   H2O + keratan sulfate II (core 2-linked), degradation product 7 => keratan sulfate II (core 2-linked), degradation product 8 + N-acetylglucosamine  (lysosome)
   Genes: HEXB or HEXD or HEXA

70. MAR07459, EC 3.2.1.52
   2 H2O + keratan sulfate II (core 2-linked), degradation product 3 => H+ + keratan sulfate II (core 2-linked), degradation product 5 + N-acetylglucosamine + sulfate  (lysosome)
   Genes: HEXB or HEXD or HEXA

71. MAR07484, EC 3.1.6.4, 3.2.1.18, 3.2.1.23, 3.4.16.5
   H2O + keratan sulfate II (core 4-linked) => keratan sulfate II (core 4-linked), degradation product 1 + N-acetylneuraminate  (lysosome)
   Genes: CTSA and GALNS and GLB1 and NEU1

72. MAR07485, EC 3.1.6.4, 3.2.1.18, 3.2.1.23, 3.4.16.5
   H2O + keratan sulfate II (core 4-linked), degradation product 1 => H+ + keratan sulfate II (core 4-linked), degradation product 2 + sulfate  (lysosome)
   Genes: CTSA and GALNS and GLB1 and NEU1

73. MAR07486, EC 3.1.6.4, 3.2.1.18, 3.2.1.23, 3.4.16.5
   2 H2O + keratan sulfate II (core 4-linked), degradation product 2 => 2 galactose + keratan sulfate II (core 4-linked), degradation product 3  (lysosome)
   Genes: CTSA and GALNS and GLB1 and NEU1

74. MAR07487, EC 3.1.6.14
   H2O + keratan sulfate II (core 4-linked), degradation product 3 => H+ + keratan sulfate II (core 4-linked), degradation product 4 + sulfate  (lysosome)
   Genes: GNS

75. MAR07489, EC 3.2.1.52
   2 H2O + keratan sulfate II (core 4-linked), degradation product 4 => keratan sulfate II (core 2-linked), degradation product 5 + 2 N-acetylglucosamine  (lysosome)
   Genes: HEXB or HEXD or HEXA

76. MAR07488, EC 3.2.1.52
   3 H2O + keratan sulfate II (core 4-linked), degradation product 3 => H+ + keratan sulfate II (core 2-linked), degradation product 5 + 2 N-acetylglucosamine + sulfate  (lysosome)
   Genes: HEXB or HEXD or HEXA